Inositol phosphate metabolism in Streptococcus parasanguinis ATCC 903
Subsystem of AGORA 1.03 Streptococcus parasanguinis ATCC 903, a genome-scale metabolic model of Streptococcus parasanguinis ATCC 903. It holds 3 reactions and 1 gene.

1. Myo-Inositol 1-Phosphatase, EC 3.1.3.25
   H2O + 1D-myo-inositol 1-phosphate(2-) -> myo-inositol + phosphate  (cytosol)
   Genes: g.3590.peg.922

2. Myo-Inositol 3-Phosphatase, EC 3.1.3.25
   H2O + 1D-myo-inositol 3-phosphate(2-) -> myo-inositol + phosphate  (cytosol)
   Genes: g.3590.peg.922

3. Myo-Inositol 4-Phosphatase, EC 3.1.3.25
   H2O + 1D-myo-inositol 4-phosphate(2-) -> myo-inositol + phosphate  (cytosol)
   Genes: g.3590.peg.922